KBase model GCF_000009545.1, a genome-scale metabolic model of Streptococcus uberis 0140J: subsystems with one or two reactions
The model file names no subsystems; reactions are grouped by the subsystem or pathway that their identifiers have in BiGG, VMH, KEGG or MetaCyc, so a group may be only a fragment of its pathway.

S-adenosyl-L-methionine cycle I
1. S-ribosylhomocysteine lyase (rxn05958_c0), EC 4.4.1.21
   S-Ribosylhomocysteine => Homocysteine + 4-5-dihydroxy-2-3-pentanedione  (cytosol)
   Genes: SUB_RS07030

(aminomethyl)phosphonate degradation
1. diphosphate phosphohydrolase (rxn00001_c0), EC 3.6.1.1
   H2O + PPi => 2 Phosphate + H+  (cytosol)
   Genes: SUB_RS02205

Cysteine Metabolism
1. O3-acetyl-L-serine:thiosulfate 2-amino-2-carboxyethyltransferase (reducing, L-cysteine-forming) (rxn05733_c0), EC 2.5.1.47, 2.5.1.49
   H2S2O3 + O-Acetyl-L-serine + trdrd => Acetate + H+ + Sulfite + L-Cysteine + trdox  (cytosol)
   Genes: SUB_RS06930

Taurine and hypotaurine metabolism
1. ATP:acetate phosphotransferase (rxn00225_c0), EC 2.7.2.1, 2.7.2.15
   ATP + Acetate <=> ADP + Acetylphosphate  (cytosol)
   Genes: SUB_RS00770
2. acetyl-CoA:phosphate acetyltransferase (rxn00173_c0), EC 2.3.1.8
   Phosphate + Acetyl-CoA <=> CoA + Acetylphosphate  (cytosol)
   Genes: SUB_RS04320

Transport, Vacuolar
1. H2Ot5 (rxn05319_c0)
   H2O [cytosol] => H2O [extracellular space]

Inositol phosphate metabolism
1. 1D-myo-Inositol 1-phosphate phosphohydrolase (rxn00881_c0), EC 3.1.3.25
   H2O + Inositol 1-phosphate => Phosphate + L-Inositol  (cytosol)
   Genes: SUB_RS04860
2. 1D-myo-Inositol 4-phosphate phosphohydrolase (rxn00882_c0), EC 3.1.3.25
   H2O + Inositol 4-phosphate => Phosphate + L-Inositol  (cytosol)
   Genes: SUB_RS04860

Purine and Pyrimidine Biosynthesis
1. dihydroorotic acid (menaquinone-8) (rxn08336_c0), EC 1.3.3.1
   S-Dihydroorotate + Menaquinone 8 => Orotate + Menaquinol 8  (cytosol)
   Genes: SUB_RS06320

Fatty Acid Degradation
1. (S)-3-Hydroxybutanoyl-CoA:NAD+ oxidoreductase (rxn01451_c0), EC 1.1.1.211, 1.1.1.35
   NAD + (S)-3-Hydroxybutyryl-CoA <=> NADH + H+ + Acetoacetyl-CoA  (cytosol)
   Genes: SUB_RS07620 and SUB_RS08975 and SUB_RS08960
2. Acetyl-CoA:acetyl-CoA C-acetyltransferase (rxn00178_c0), EC 2.3.1.9
   2 Acetyl-CoA <=> CoA + Acetoacetyl-CoA  (cytosol)
   Genes: (SUB_RS08965 and SUB_RS07005) or (SUB_RS08965 and SUB_RS07005)

Naphthalene degradation
1. rxn04713 (rxn04713_c0), EC 2.8.3.-
   Succinyl-CoA + Naphthyl-2-methyl-succinic acid <=> Succinate + Naphthyl-2-methyl-succinyl-CoA  (cytosol)
   Genes: SUB_RS08950

Transport, Outer Membrane Porin
1. NMN permease (rxn10181_c0)
   Nicotinamide ribonucleotide [extracellular space] <=> Nicotinamide ribonucleotide [cytosol]
   Genes: SUB_RS05800
2. Potassium uptake (rxn05206_c0), EC 1.A.1.-.-
   K+ [extracellular space] <=> K+ [cytosol]
   Genes: SUB_RS01710

glycerol degradation I
1. glycerol transport in/out via diffusion reversible (rxn05581_c0)
   Glycerol [cytosol] <=> Glycerol [extracellular space]
   Genes: SUB_RS02815 and SUB_RS07190

Teichoic acid biosynthesis
1. trans-hexaprenyltranstransferase (rxn03891_c0), EC 2.5.1.-, 2.5.1.30
   Isopentenyldiphosphate + all-trans-Hexaprenyl diphosphate => PPi + H+ + all-trans-Heptaprenyl diphosphate  (cytosol)
   Genes: SUB_RS00680

superpathway of phospholipid biosynthesis I (bacteria)
1. acyl-CoA:sn-glycerol-3-phosphate 1-O-acyltransferase (rxn10204_c0), EC 2.3.1.15
   Glycerol-3-phosphate + strcoa => CoA + 1-octadecanoyl-sn-glycerol 3-phosphate  (cytosol)
   Genes: SUB_RS05110 and SUB_RS00215

Carbon fixation in photosynthetic organisms
1. Sedoheptulose 1,7-bisphosphate D-glyceraldehyde-3-phosphate-lyase (rxn01334_c0), EC 4.1.2.-, 4.1.2.13
   Sedoheptulose 1,7-bisphosphate <=> Glycerone-phosphate + D-Erythrose4-phosphate  (cytosol)
   Genes: SUB_RS01750
2. D-Fructose 6-phosphate:D-glyceraldehyde-3-phosphate glycolaldehyde transferase (rxn00785_c0), EC 2.2.1.1
   D-fructose-6-phosphate + Glyceraldehyde3-phosphate <=> D-Xylulose5-phosphate + D-Erythrose4-phosphate  (cytosol)
   Genes: (SUB_RS01540 and SUB_RS07170) or SUB_RS08735 or SUB_RS08740

Peptidoglycan Metabolism
1. Undecaprenyl-diphospho-N-acetylmuramoyl-(N-acetylglucosamine)- (rxn03406_c0), EC 6.3.1.2
   ATP + NH3 + Undecaprenyl-diphospho-N-acetylmuramoyl-(N-acetylglucosamine)-L-alanyl-D-glutamyl-L-lysyl-D-alanyl-D-alanine => ADP + Phosphate + H+ + Undecaprenyl-diphospho-N-acetylmuramoyl-(N-acetylglucosamine)-L-alanyl-D-glutaminyl-L-lysyl-D-alanyl-D-alanine  (cytosol)
   Genes: SUB_RS08110

Lipoic acid metabolism
1. ATP:lipoate adenylyltransferase (rxn07584_c0), EC 2.7.7.63
   ATP + Lipoate <=> PPi + Lipoyl-AMP  (cytosol)
   Genes: SUB_RS05515

superoxide radicals degradation
1. Superoxide:superoxide oxidoreductase (rxn00206_c0), EC 1.15.1.1
   2 H+ + 2 O2- => O2 + H2O2  (cytosol)
   Genes: SUB_RS06210

Ascorbate and aldarate metabolism
1. L-ascorbate 6-phosphate lactonase (rxn07492_c0), EC 3.1.1.-
   H2O + L-Ascorbate 6-phosphate => 3-keto-L-gulonate-6-phosphate  (cytosol)
   Genes: SUB_RS08550

superpathway of chorismate metabolism
1. GTP 7,8-8,9-dihydrolase (rxn00299_c0), EC 3.5.4.16
   H2O + GTP => Formate + H+ + 7,8-Dihydroneopterin 3'-triphosphate  (cytosol)
   Genes: SUB_RS04130
2. 1,4-dihydroxy-2-naphthoate octaprenyltransferase (rxn08333_c0), EC 2.5.1.74
   1-4-Dihydroxy-2-naphthoate + Farnesylfarnesylgeraniol => CO2 + PPi + 2-Demethylmenaquinol 8  (cytosol)

Butanoate metabolism
1. Butanoyl-CoA:acetate CoA-transferase (rxn00875_c0), EC 2.8.3.8
   Acetate + Butyryl-CoA <=> Acetyl-CoA + Butyrate  (cytosol)
   Genes: SUB_RS08950
2. Acetoacetate:CoA ligase (AMP-forming) (rxn00988_c0), EC 6.2.1.16
   ATP + CoA + Acetoacetate => PPi + AMP + H+ + Acetoacetyl-CoA  (cytosol)
   Genes: SUB_RS08955

Nitrogen metabolism
1. carbonate hydro-lyase (carbon-dioxide-forming) (rxn00102_c0), EC 4.2.1.1
   H+ + H2CO3 <=> H2O + CO2  (cytosol)
   Genes: SUB_RS08365

Citric Acid Cycle
1. fumarate reductase (rxn08527_c0), EC 1.3.99.1
   Fumarate + Menaquinol 8 <=> Succinate + Menaquinone 8  (cytosol)
   Genes: SUB_RS04575 and SUB_RS06780
2. fumarate reductase (rxn08528_c0), EC 1.3.99.1
   Fumarate + 2-Demethylmenaquinol 8 <=> Succinate + 2-Demethylmenaquinone 8  (cytosol)
   Genes: SUB_RS04575 and SUB_RS06780

rubber biosynthesis
1. Farnesyl diphosphate:Isopentenyl diphosphate farnesyl cistransferase (rxn03843_c0), EC 2.5.1.-
   Isopentenyldiphosphate + Farnesyldiphosphate => PPi + H+ + trans,trans,cis-Geranylgeranyl diphosphate  (cytosol)
   Genes: SUB_RS01350

glycerol degradation V
1. Phosphoenolpyruvate:glycerone phosphotransferase (rxn00745_c0), EC 2.7.1.121
   Phosphoenolpyruvate + Glycerone <=> Pyruvate + Glycerone-phosphate  (cytosol)
   Genes: SUB_RS02810 or SUB_RS02810 or SUB_RS02805 or SUB_RS02800

heterolactic fermentation
1. rxn11040 (rxn11040_c0), EC 1.1.1.343, 1.1.1.44
   NAD + 6-Phospho-D-gluconate <=> NADH + CO2 + D-Ribulose5-phosphate  (cytosol)
   Genes: SUB_RS01110

ATP biosynthesis
1. F(1)-ATPase (rxn10042_c0), EC 3.6.3.14, 7.1.2.2
   ADP [cytosol] + Phosphate [cytosol] + 4 H+ [extracellular space] <=> H2O [cytosol] + ATP [cytosol] + 3 H+ [cytosol]
   Genes: SUB_RS03435 and SUB_RS03425 and SUB_RS03420 and SUB_RS03440 and SUB_RS03430

Carbohydrates and related molecules
1. 6-phospho-beta-glucosidase (rxn09992_c0)
   H2O + Salicin-6P => D-glucose-6-phosphate + Saligenin  (cytosol)
   Genes: SUB_RS04095 and SUB_RS04360 and SUB_RS04235 and SUB_RS07895 and SUB_RS01115 and SUB_RS04255 and SUB_RS01620 and SUB_RS04560 and SUB_RS04220

D-Alanine metabolism
1. alanine racemase (rxn00283_c0), EC 5.1.1.1
   L-Alanine <=> D-Alanine  (cytosol)
   Genes: SUB_RS07685
2. D-AlanineD-Alanine ligase (ADP-forming) (rxn00851_c0), EC 6.3.2.4
   ATP + 2 D-Alanine => ADP + Phosphate + H+ + Ala-Ala  (cytosol)

aerobic respiration I (cytochrome c)
1. dihydronicotinamide adenine dinucleotide-coenzyme Q reductase (rxn08975_c0), EC 1.6.5.2, 1.6.5.3, 1.6.5.9
   NADH + H+ + Ubiquinone-8 => NAD + Ubiquinol-8  (cytosol)
   Genes: SUB_RS02895 and SUB_RS00655
2. fumarate reductase complex (i.e. FRD, involved in anaerobic respiration, repressed in aerobic respiration) (rxn09272_c0), EC 1.3.5.1, 1.3.99.1
   Succinate + Ubiquinone-8 <=> Fumarate + Ubiquinol-8  (cytosol)
   Genes: SUB_RS04575 and SUB_RS06780

Glyoxylate and dicarboxylate metabolism
1. 4-hydroxy-2-oxoglutarate glyoxylate-lyase (pyruvate-forming) (rxn00328_c0), EC 4.1.3.16, 4.1.3.42
   4-Hydroxy-2-oxoglutarate <=> Pyruvate + Glyoxalate  (cytosol)
   Genes: SUB_RS07985 and SUB_RS06030
2. 2-Phosphoglycolate phosphohydrolase (rxn00980_c0), EC 3.1.3.18
   H2O + 2-Phosphoglycolate => Phosphate + Glycolate  (cytosol)
   Genes: SUB_RS01720 and SUB_RS09175

acetoin degradation
1. acetyl-CoA:acetoin O-acetyltransferase (rxn09953_c0), EC 2.3.1.190
   NAD + CoA + ACTN <=> NADH + Acetyl-CoA + H+ + Acetaldehyde  (cytosol)
   Genes: SUB_RS05535 and SUB_RS05525 and SUB_RS05530 and SUB_RS05540

ophiobolin F biosynthesis
1. geranylgeranyl-diphosphate:isopentenyl-diphosphate transtransferase (rxn05287_c0), EC 2.5.1.81
   Isopentenyldiphosphate + Geranylgeranyl diphosphate => PPi + H+ + pendp  (cytosol)
   Genes: SUB_RS00680

enterobacterial common antigen biosynthesis
1. UDP-N-acetyl-D-glucosamine:undecaprenyl-phosphate N-acetyl-D-glucosamine phosphotransferase (rxn08040_c0), EC 2.7.8.33
   UDP-N-acetylglucosamine + Undecaprenylphosphate <=> UMP + Undecaprenyl diphospho N-acetyl-glucosamine  (cytosol)
   Genes: SUB_RS01800

Quinone Biosynthesis
1. PPTT (rxn03892_c0), EC 2.5.1.-, 2.5.1.33
   Isopentenyldiphosphate + pendp => PPi + H+ + all-trans-Hexaprenyl diphosphate  (cytosol)
   Genes: SUB_RS00680

Glycerolipid metabolism
1. ATP:glycerol 3-phosphotransferase (rxn00615_c0), EC 2.7.1.30
   ATP + Glycerol <=> ADP + H+ + Glycerol-3-phosphate  (cytosol)
   Genes: SUB_RS07200
2. Glycerol:NAD+ oxidoreductase (rxn00763_c0), EC 1.1.1.-, 1.1.1.1, 1.1.1.21
   NAD + Glycerol <=> NADH + H+ + D-Glyceraldehyde  (cytosol)
   Genes: SUB_RS05410 and SUB_RS00390 and SUB_RS00645

long-chain fatty acid activation
1. acyl-coenzyme A ligase (rxn09449_c0), EC 6.2.1.3
   ATP + CoA + ocdca => PPi + AMP + H+ + strcoa  (cytosol)
   Genes: SUB_RS08955
2. acyl-coenzyme A ligase (rxn05736_c0), EC 6.2.1.3
   ATP + CoA + Myristic acid => PPi + AMP + H+ + Myristoyl-CoA  (cytosol)
   Genes: SUB_RS08955

Carbon fixation pathways in prokaryotes
1. Succinate:(acceptor) oxidoreductase (rxn00288_c0), EC 1.3.99.1
   Fumarate + FADH2 => FAD + Succinate + H+  (cytosol)
   Genes: SUB_RS04575 and SUB_RS06780

Channel-type facilitator
1. potassium transport out via proton antiport (rxn05596_c0), EC 2.A.37.-.-
   H+ [extracellular space] + K+ [cytosol] <=> H+ [cytosol] + K+ [extracellular space]
   Genes: SUB_RS01985 or SUB_RS01980

Nucleotide Metabolism
1. adenylate kinase (Inorganic triphosphate) (rxn10052_c0)
   AMP + Triphosphate <=> ADP + PPi  (cytosol)
   Genes: SUB_RS00520

superpathway of histidine, purine, and pyrimidine biosynthesis
1. (S)-dihydroorotate:quinone oxidoreductase (rxn08335_c0), EC 1.3.3.1, 1.3.5.2
   S-Dihydroorotate + Ubiquinone-8 => Orotate + Ubiquinol-8  (cytosol)
   Genes: SUB_RS06320

sedoheptulose bisphosphate bypass
1. ATP:Sedoheptulose 7-phosphate 1-phosphotransferase (rxn01343_c0), EC 2.7.1.11
   ATP + Sedoheptulose7-phosphate <=> ADP + H+ + Sedoheptulose 1,7-bisphosphate  (cytosol)
   Genes: SUB_RS05030

Transport, periplasmatic
1. cellobiose transport via PEP:Pyr PTS (rxn05518_c0)
   Phosphoenolpyruvate [cytosol] + CELB [extracellular space] <=> Pyruvate [cytosol] + cellobiose 6-phoshate [cytosol]
   Genes: (SUB_RS01100 and SUB_RS02740 and SUB_RS01095 and SUB_RS02750 and SUB_RS07710) or (SUB_RS02730 and SUB_RS01090)

Fatty acid activation
1. fatty-acid--CoA ligase (octadecenoate) (rxn09448_c0)
   ATP + CoA + octadecenoate => PPi + AMP + Octadecenoyl-CoA  (cytosol)
   Genes: SUB_RS08955

Toluene degradation
1. 4-Hydroxybenzaldehyde:NADP+ oxidoreductase (rxn00958_c0), EC 1.2.1.7
   H2O + NADP + p-Hydroxybenzaldehyde => NADPH + 2 H+ + 4-Hydroxybenzoate  (cytosol)

beta-Alanine metabolism
1. L-aspartate 1-carboxy-lyase (beta-alanine-forming) (rxn00346_c0), EC 4.1.1.11, 4.1.1.15
   L-Aspartate + H+ => CO2 + beta-Alanine  (cytosol)
2. (R)-Pantoate:beta-alanine ligase (AMP-forming) (rxn01791_c0), EC 6.3.2.1
   ATP + beta-Alanine + Pantoate => PPi + AMP + 2 H+ + PAN  (cytosol)

L-isoleucine degradation I
1. (S)-3-methyl-2-oxopentanoate:NAD+ 2-oxidoreductase (CoA-methylbutanoylating) (rxn02269_c0), EC 1.2.1.-, 1.2.1.25
   NADH + CO2 + 2-Methylbutyryl-CoA => NAD + CoA + 3MOP  (cytosol)

Valine, leucine and isoleucine biosynthesis
1. acetyl-CoA:3-methyl-2-oxobutanoate C-acetyltransferase (thioester-hydrolysing, carboxymethyl-forming) (rxn00902_c0), EC 2.3.3.13, 4.1.3.12
   H2O + Acetyl-CoA + 3-Methyl-2-oxobutanoate => CoA + H+ + 2-Isopropylmalate  (cytosol)

poly(ribitol phosphate) wall teichoic acid biosynthesis I (B. subtilis)
1. UDP-N-acetyl-D-mannosamine:N-acetyl-beta-D-glucosaminyldiphosphoundecaprenol beta-1,4-N-acetylmannosaminyltransferase (rxn03852_c0), EC 2.4.1.187
   UDP-N-acetyl-D-mannosamine + Undecaprenyl diphospho N-acetyl-glucosamine => UDP + N-Acetyl-beta-D-mannosaminyl-1,4-N-acetyl-D- glucosaminyldiphosphoundecaprenol  (cytosol)

Fatty acid synthesis
1. Fatty acid biosynthesis (n-C18:0) (rxn10954_c0)
   16 NADPH + 15 H+ + Acetoacetyl-ACP + 7 Malonyl-acyl-carrierprotein- => 8 H2O + 16 NADP + 7 CO2 + 7 ACP + Octadecanoyl-ACP  (cytosol)

L-lysine biosynthesis I
1. L-Aspartate-4-semialdehyde hydro-lyase (adding pyruvate and cyclizing) (rxn01644_c0), EC 4.2.1.52
   Pyruvate + L-Aspartate4-semialdehyde => 2 H2O + H+ + Dihydrodipicolinate  (cytosol)

Transport, extracellular
1. calcium transport in/out via proton antiporter (rxn05514_c0), EC 2.A.19.-.-
   Ca2+ [extracellular space] + H+ [cytosol] => Ca2+ [cytosol] + H+ [extracellular space]

superpathway of cytosolic glycolysis (plants), pyruvate dehydrogenase and TCA cycle
1. 2-Oxoglutarate dehydrogenase complex (rxn08094_c0), EC 1.2.1.M9, 1.2.4.2, 1.8.1.4
   NADH + CO2 + Succinyl-CoA => NAD + CoA + 2-Oxoglutarate  (cytosol)